Model Exported from COBRA Toolbox (emilpaulitz/PCM): MetaCyc:allantoin degradation to ureidoglycolate II (ammonia producing)
Organism: an organism or community that the file does not name
3 reactions and 5 genes.

reaction | equation | compartment | EC | gene rule | PMID
(S)-allantoin amidohydrolase | H2O, water + (S)-Allantoin → Allantoate | chloroplast | 3.5.2.5 | Potri.004G041800 or Potri.011G051100 | -
allantoate amidinohydrolase (decarboxylating) | H2O, water + H+, proton + Allantoate → CO2, carbon dioxide + Ammonia + (S)-Ureidoglycine | chloroplast | 3.5.3.9 | Potri.001G160100 | -
ureidoglycine aminohydrolase; | H2O, water + H+, proton + (S)-Ureidoglycine → Ammonia + (S)-Ureidoglycolate | chloroplast | 3.5.3.26 | Potri.001G150800 or Potri.003G083600 | -